One subsystem of AGORA2 Lactobacillus salivarius CECT 5713, a genome-scale metabolic model of Lactobacillus salivarius CECT 5713, version 2.01: 4 reactions and 3 genes.
Reactions are grouped by the subsystem they have in other AGORA2 strains.

- Dimethylallyl diphosphate + Isopentenyl diphosphate -> Geranyl diphosphate + Diphosphate in the cytoplasm. Dimethylallyltranstransferase (EC 2.5.1.1), encoded by unknown genes and HN6_RS03010 and unknown gene.
- Geranyl diphosphate + Isopentenyl diphosphate -> Farnesyl diphosphate + Diphosphate in the cytoplasm. Geranyltranstransferase (EC 2.5.1.10), encoded by (HN6_RS03010 and unknown genes or HN6_RS03010.
- Farnesyl diphosphate + Isopentenyl diphosphate -> 2-trans,6-trans,10-trans-geranylgeranyl diphosphate(3-) + Diphosphate in the cytoplasm. Farnesyltranstransferase (EC 2.5.1.29), encoded by HN6_RS05485.
- Farnesyl diphosphate + Isopentenyl diphosphate -> Diphosphate + trans,trans,cis-Geranylgeranyl diphosphate in the cytoplasm. Farnesyltranstransferase (Trans, Trans, Cis-Geranylgeranyl Diphosphate-Generating) (EC 2.5.1.-), encoded by HN6_RS03145.

Genes: HN6_RS03010, HN6_RS05485, HN6_RS03145

Subsystem: Cholesterol metabolism